Pathway: Biosynthesis of secondary metabolites - Bacillus amyloliquefaciens DSM 7 (part 2 of 3)
KEGG pathway bao01110
Organism: Bacillus amyloliquefaciens DSM 7 (Prokaryotes > Bacteria > Bacilli > Bacillus)
Projected from a reference pathway through KEGG orthologs, so not all of it need apply to this organism.

Heme biosynthesis, plants and bacteria, glutamate => heme (module M00121, partly present)
6) Hydroxymethylbilane <=> Uroporphyrinogen III. Reaction R03165 (hemD1, hemD3, nasF), as in step 5 of module M00846.
7) Uroporphyrinogen III <=> Coproporphyrinogen III. Uroporphyrinogen III <=> Coproporphyrinogen III + 4 CO2 (R03197, EC 4.1.1.37). Catalysed by uroporphyrinogen decarboxylase: hemE (BAMF_1105).
8) Coproporphyrinogen III <=> Protoporphyrinogen IX. Coproporphyrinogen III + 2 S-Adenosyl-L-methionine <=> Protoporphyrinogen IX + 2 CO2 + 2 L-Methionine + 2 5'-Deoxyadenosine (R06895, EC 1.3.98.3). Catalysed by oxygen-independent coproporphyrinogen III oxidase: hemZ (BAMF_1074), hemN (BAMF_2447).
9) Protoporphyrinogen IX <=> Protoporphyrin. Protoporphyrinogen IX + 3 Oxygen <=> Protoporphyrin + 3 Hydrogen peroxide (R03222, EC 1.3.3.4). Catalysed by protoporphyrinogen/coproporphyrinogen III oxidase: hemY (BAMF_1107).
10) Protoporphyrin <=> Heme. Protoporphyrin + Fe2+ <=> Heme + 2 H+ (R00310, EC 4.98.1.1). Catalysed by protoporphyrin/coproporphyrin ferrochelatase: hemH (BAMF_1106).

Lysine biosynthesis, DAP aminotransferase pathway, aspartate => lysine (module M00527, partly present)
1) L-Aspartate <=> 4-Phospho-L-aspartate. Reaction R00480 (yclM, dapG, lysC), as in step 1 of module M00018.
2) 4-Phospho-L-aspartate <=> L-Aspartate 4-semialdehyde. Reaction R02291 (asd), as in step 2 of module M00018.
3) L-Aspartate 4-semialdehyde <=> (2S,4S)-4-Hydroxy-2,3,4,5-tetrahydrodipicolinate. L-Aspartate 4-semialdehyde + Pyruvate <=> (2S,4S)-4-Hydroxy-2,3,4,5-tetrahydrodipicolinate + H2O (R10147, EC 4.3.3.7). Catalysed by 4-hydroxy-tetrahydrodipicolinate synthase: dapA (BAMF_1749).
4) (2S,4S)-4-Hydroxy-2,3,4,5-tetrahydrodipicolinate <=> 2,3,4,5-Tetrahydrodipicolinate. 2,3,4,5-Tetrahydrodipicolinate + NAD+ + H2O <=> (2S,4S)-4-Hydroxy-2,3,4,5-tetrahydrodipicolinate + NADH + H+ (R04198, EC 1.17.1.8). Catalysed by 4-hydroxy-tetrahydrodipicolinate reductase: dapB (BAMF_2149). Alternatively: 2,3,4,5-Tetrahydrodipicolinate + NADP+ + H2O <=> (2S,4S)-4-Hydroxy-2,3,4,5-tetrahydrodipicolinate + NADPH + H+ (R04199, EC 1.17.1.8). Catalysed by 4-hydroxy-tetrahydrodipicolinate reductase: dapB.
5) 2,3,4,5-Tetrahydrodipicolinate <=> LL-2,6-Diaminoheptanedioate. Reaction R07613. No gene is listed for this step.
6) LL-2,6-Diaminoheptanedioate <=> meso-2,6-Diaminoheptanedioate (R02735, EC 5.1.1.7). Catalysed by diaminopimelate epimerase: dapF (BAMF_3020).
7) meso-2,6-Diaminoheptanedioate <=> L-Lysine. meso-2,6-Diaminoheptanedioate <=> L-Lysine + CO2 (R00451, EC 4.1.1.20). Catalysed by diaminopimelate decarboxylase: lysA1 (BAMF_2233).

Ornithine-ammonia cycle (module M00978, partly present)
1) Ammonia <=> L-Glutamine. ATP + L-Glutamate + Ammonia <=> ADP + Orthophosphate + L-Glutamine (R00253, EC 6.3.1.2). Catalysed by glutamine synthetase: glnA (BAMF_1815).
2) L-Glutamine <=> Carbamoyl phosphate. 2 ATP + L-Glutamine + HCO3- + H2O <=> 2 ADP + Orthophosphate + L-Glutamate + Carbamoyl phosphate (R00575, EC 6.3.5.5). Catalysed by carbamoyl-phosphate synthase large subunit: carB (BAMF_1197), pyrAB (BAMF_1623); carbamoyl-phosphate synthase small subunit: carA (BAMF_1196), pyrAA (BAMF_1622).
3) Carbamoyl phosphate <=> L-Citrulline. Carbamoyl phosphate + L-Ornithine <=> Orthophosphate + L-Citrulline (R01398, EC 2.1.3.3). Catalysed by ornithine carbamoyltransferase: argF (BAMF_1198).
4) L-Citrulline <=> N-(L-Arginino)succinate. ATP + L-Citrulline + L-Aspartate <=> AMP + Diphosphate + N-(L-Arginino)succinate (R01954, EC 6.3.4.5). Catalysed by argininosuccinate synthase: argG (BAMF_2737).
5) N-(L-Arginino)succinate <=> L-Arginine. N-(L-Arginino)succinate <=> Fumarate + L-Arginine (R01086, EC 4.3.2.1). Catalysed by argininosuccinate lyase: argH (BAMF_2736).
6) L-Arginine <=> CO2 + Ammonia. Reaction R13308. No gene is listed for this step.

Glyoxylate cycle (module M00012, partly present)
1) Acetyl-CoA + Oxaloacetate <=> Citrate. Citrate + CoA <=> Acetyl-CoA + H2O + Oxaloacetate (R00351, EC 2.3.3.1, 2.3.3.5). Catalysed by citrate synthase: citA (BAMF_1040), prpC3 (BAMF_2311), citZ (BAMF_2717).
2) Citrate <=> cis-Aconitate. Citrate <=> cis-Aconitate + H2O (R01325, EC 4.2.1.3). Catalysed by aconitate hydratase: citB (BAMF_1886).
3) cis-Aconitate <=> Isocitrate. Isocitrate <=> cis-Aconitate + H2O (R01900, EC 4.2.1.3). Catalysed by aconitate hydratase: citB.
4) Isocitrate <=> Glyoxylate. Reaction R00479. No gene is listed for this step.
5) Acetyl-CoA + Glyoxylate => (S)-Malate. Reaction R00472 or R00473 then R10612. No gene is listed for this step.
6) (S)-Malate <=> Oxaloacetate. (S)-Malate + NAD+ <=> Oxaloacetate + NADH + H+ (R00342, EC 1.1.1.37). Catalysed by malate dehydrogenase: mdh (BAMF_2715).

Phenylalanine biosynthesis, chorismate => phenylpyruvate => phenylalanine (module M00024, partly present)
1) Chorismate <=> Prephenate (R01715, EC 5.4.99.5). Catalysed by chorismate mutase: aroH (BAMF_2170); chorismate mutase: yszB (BAMF_2597); 3-deoxy-7-phosphoheptulonate synthase / chorismate mutase: aroA.
2) Prephenate <=> Phenylpyruvate. Prephenate <=> Phenylpyruvate + H2O + CO2 (R01373, EC 4.2.1.51). Catalysed by prephenate dehydratase: pheA (BAMF_2596).
3) Phenylpyruvate <=> L-Phenylalanine. L-Phenylalanine + 2-Oxoglutarate <=> Phenylpyruvate + L-Glutamate (R00694, EC 2.6.1.1, 2.6.1.9). Catalysed by aspartate aminotransferase: aspB (BAMF_2137); histidinol-phosphate aminotransferase: hisC; aspartate aminotransferase: yhdR (BAMF_1050).

Further reactions
* 3-Oxo-OPC8-CoA <=> OPC6-CoA. OPC6-CoA + Acetyl-CoA <=> CoA + 3-Oxo-OPC8-CoA (R07891, EC 2.3.1.16). Catalysed by acetyl-CoA acyltransferase: fadA (BAMF_3123).
* 3-Oxo-OPC6-CoA <=> OPC4-CoA. OPC4-CoA + Acetyl-CoA <=> CoA + 3-Oxo-OPC6-CoA (R07895, EC 2.3.1.16). Catalysed by acetyl-CoA acyltransferase: fadA.
* 3-Oxo-OPC4-CoA <=> (+)-7-Isojasmonic acid CoA. (+)-7-Isojasmonic acid CoA + Acetyl-CoA <=> CoA + 3-Oxo-OPC4-CoA (R07899, EC 2.3.1.16). Catalysed by acetyl-CoA acyltransferase: fadA.
* Geranylgeranyl diphosphate <=> Prephytoene diphosphate. 2 Geranylgeranyl diphosphate <=> Diphosphate + Prephytoene diphosphate (R02065, EC 2.5.1.32). Catalysed by 15-cis-phytoene synthase: yisP (BAMF_1165).
* Prephytoene diphosphate <=> 15-cis-Phytoene. Prephytoene diphosphate <=> Diphosphate + 15-cis-Phytoene (R04218, EC 2.5.1.32). Catalysed by 15-cis-phytoene synthase: yisP.
* Acetyl-CoA <=> Acetoacetyl-CoA. 2 Acetyl-CoA <=> CoA + Acetoacetyl-CoA (R00238, EC 2.3.1.16, 2.3.1.9). Catalysed by acetyl-CoA C-acetyltransferase: yhfS (BAMF_1122), mmgA (BAMF_2315); acetyl-CoA acyltransferase: fadA.
* trans-Anhydromevalonate 5-phosphate <=> Isopentenyl phosphate. trans-Anhydromevalonate 5-phosphate <=> Isopentenyl phosphate + CO2 (R12895, EC 4.1.1.126). Catalysed by flavin prenyltransferase: bsdB (BAMF_0323).
* Glycolate + Oxygen <=> Glyoxylate + Hydrogen peroxide (R00475, EC 1.1.3.15). Catalysed by glycolate dehydrogenase FAD-linked subunit: glcD (BAMF_2674); glycolate dehydrogenase iron-sulfur subunit: glcF (BAMF_2675).
* Hydrogen peroxide <=> Oxygen. 2 Hydrogen peroxide <=> Oxygen + 2 H2O (R00009, EC 1.11.1.6). Catalysed by catalase: katA (BAMF_0977), katX (BAMF_3706), katE (BAMF_3730).
* Glyoxylate + L-Glutamate <=> 2-Oxoglutarate + Glycine. Glycine + 2-Oxoglutarate <=> Glyoxylate + L-Glutamate (R00372, EC 2.6.1.-). Catalysed by 2-aminoadipate transaminase: RBAM_031480 (BAMF_3270).
* Glycine <=> L-Serine. 5,10-Methylenetetrahydrofolate + Glycine + H2O <=> Tetrahydrofolate + L-Serine (R00945, EC 2.1.2.1). Catalysed by glycine hydroxymethyltransferase: nrpsC (BAMF_2483), glyA (BAMF_3527).
* Hydroxypyruvate <=> D-Glycerate. D-Glycerate + NAD+ <=> Hydroxypyruvate + NADH + H+ (R01388, EC 1.1.1.81). Catalysed by glyoxylate/hydroxypyruvate/2-ketogluconate reductase: yvcT (BAMF_3318).
* Hydroxypyruvate <=> D-Glycerate. D-Glycerate + NADP+ <=> Hydroxypyruvate + NADPH + H+ (R01392, EC 1.1.1.79, 1.1.1.81). Catalysed by glyoxylate/hydroxypyruvate/2-ketogluconate reductase: yvcT.
* Glycine <=> Ammonia. Glycine + Tetrahydrofolate + NAD+ <=> 5,10-Methylenetetrahydrofolate + Ammonia + CO2 + NADH + H+ (R01221, EC 1.4.1.27). Catalysed by glycine cleavage system P protein (glycine dehydrogenase) subunit 1: gcvPA (BAMF_2359); glycine cleavage system P protein (glycine dehydrogenase) subunit 2: gcvPB (BAMF_2358); dihydrolipoyl dehydrogenase: acoL (BAMF_0784), pdhD (BAMF_1536), lpdV (BAMF_2303); glycine cleavage system T protein (aminomethyltransferase): gcvT (BAMF_2360); glycine cleavage system H protein: yusH (BAMF_3120).
* 4-Hydroxy-3-polyprenylbenzoate <=> 2-Polyprenylphenol. 2-Polyprenylphenol + CO2 <=> 4-Hydroxy-3-polyprenylbenzoate (R04985, EC 4.1.1.98). Catalysed by flavin prenyltransferase: bsdB.
* 2-Methoxy-6-all-trans-polyprenyl-1,4-benzoquinol <=> 5-Methoxy-2-methyl-3-(all-trans-polyprenyl)benzene-1,4-diol. S-Adenosyl-L-methionine + 2-Methoxy-6-all-trans-polyprenyl-1,4-benzoquinol <=> S-Adenosyl-L-homocysteine + 5-Methoxy-2-methyl-3-(all-trans-polyprenyl)benzene-1,4-diol (R09737, EC 2.1.1.201). Catalysed by demethylmenaquinone methyltransferase / 2-methoxy-6-polyprenyl-1,4-benzoquinol methylase: menH.
* D-Fructose 6-phosphate <=> D-Mannose 6-phosphate. D-Mannose 6-phosphate <=> D-Fructose 6-phosphate (R00772, EC 5.3.1.8). Catalysed by mannose-6-phosphate isomerase: manA (BAMF_2515), yvyI (BAMF_3417), gmuF (BAMF_3704).
* Anthraniloyl-CoA <=> 2-Methylquinolin-4-ol. Anthraniloyl-CoA + 2 Malonyl-CoA <=> 2-Methylquinolin-4-ol + 3 CO2 + 3 CoA (R12049, EC 2.3.1.-). Catalysed by acyl carrier protein: acpA (BAMF_1664).
* Indoleglycerol phosphate <=> Indole. Indoleglycerol phosphate <=> Indole + D-Glyceraldehyde 3-phosphate (R02340, EC 4.2.1.20). Catalysed by tryptophan synthase alpha chain: trpA; tryptophan synthase beta chain: trpB.
* L-Methionine <=> S-Adenosyl-L-methionine. Orthophosphate + Diphosphate + S-Adenosyl-L-methionine <=> ATP + L-Methionine + H2O (R00177, EC 2.5.1.6). Catalysed by S-adenosylmethionine synthetase: metK (BAMF_2838).
* L-4-Hydroxyphenylglycine + L-Arginine + L-Serine <=> Nocardicin G. 5 ATP + 3 L-4-Hydroxyphenylglycine + L-Arginine + L-Serine + H2O <=> 5 AMP + 5 Diphosphate + Nocardicin G + L-4-Hydroxyphenylglycyl-L-arginine (R10880). Catalysed by MbtH protein: RBAM029000 (BAMF_2991).
* Fe-coproporphyrin III <=> Heme. Fe-coproporphyrin III + 2 Hydrogen peroxide <=> Heme + 2 CO2 + 4 H2O (R11522, EC 1.3.98.5). Catalysed by hydrogen peroxide-dependent heme synthase: ywfI (BAMF_3599).
* L-Arogenate <=> L-Phenylalanine. L-Arogenate <=> L-Phenylalanine + H2O + CO2 (R00691, EC 4.2.1.51). Catalysed by prephenate dehydratase: pheA.
* Cadaverine => N-Hydroxycadaverine. Cadaverine + FADH2 + Oxygen <=> N-Hydroxycadaverine + FAD + H2O (R13598, EC 1.14.13.-). Catalysed by putrescine/cadaverine/1,3-diaminopropane N-hydroxylase: RBAM_010080 (BAMF_1075).
* trans,trans-Farnesyl diphosphate <=> di-trans,poly-cis-Undecaprenyl diphosphate. trans,trans-Farnesyl diphosphate + 8 Isopentenyl diphosphate <=> di-trans,poly-cis-Undecaprenyl diphosphate + 8 Diphosphate (R06447, EC 2.5.1.31). Catalysed by undecaprenyl diphosphate synthase: uppS (BAMF_1725).
* trans,trans-Farnesyl diphosphate <=> all-trans-Heptaprenyl diphosphate. trans,trans-Farnesyl diphosphate + 4 Isopentenyl diphosphate <=> all-trans-Heptaprenyl diphosphate + 4 Diphosphate (R09247, EC 2.5.1.30). Catalysed by heptaprenyl diphosphate synthase component 1: hepS (BAMF_2177); heptaprenyl diphosphate synthase component 2: hepT (BAMF_2175).
* Acyl-carrier protein + Malonyl-CoA <=> Malonyl-[acyl-carrier protein]. Malonyl-CoA + Acyl-carrier protein <=> CoA + Malonyl-[acyl-carrier protein] (R01626, EC 2.3.1.39). Catalysed by [acyl-carrier-protein] S-malonyltransferase: fabD (BAMF_1662), ituD (BAMF_1914).
* Acetyl-CoA <=> Malonyl-CoA. ATP + Acetyl-CoA + HCO3- <=> ADP + Orthophosphate + Malonyl-CoA (R00742, EC 6.4.1.2). Catalysed by acetyl-CoA carboxylase, biotin carboxylase subunit: yngHA (BAMF_1932), accC (BAMF_2338); acetyl-CoA carboxylase carboxyl transferase subunit alpha: accA (BAMF_2723); acetyl-CoA carboxylase carboxyl transferase subunit beta: accD (BAMF_2724); acetyl-CoA carboxylase biotin carboxyl carrier protein: RBAM018360 (BAMF_1931), accB (BAMF_2339).
* Acetaldehyde <=> Acetate. Acetaldehyde + NAD+ + H2O <=> Acetate + NADH + H+ (R00710, EC 1.2.1.3). Catalysed by aldehyde dehydrogenase (NAD+): dhaS (BAMF_2002), aldX (BAMF_3798).
* Acetate <=> Acetyl-CoA. ATP + Acetate + CoA <=> AMP + Diphosphate + Acetyl-CoA (R00235, EC 6.2.1.1). Catalysed by acetyl-CoA synthetase: ytcI (BAMF_2748), acsA (BAMF_2768).
* Propanoyl-CoA + Acetyl-CoA <=> 2-Methylacetoacetyl-CoA. Propanoyl-CoA + Acetyl-CoA <=> CoA + 2-Methylacetoacetyl-CoA (R00927, EC 2.3.1.16). Catalysed by acetyl-CoA acyltransferase: fadA.
* Malonyl-CoA <=> Dodecanoyl-[acyl-carrier protein]. Malonyl-CoA + Acetyl-CoA <=> Dodecanoyl-[acyl-carrier protein] (R11671). Catalysed by 3-oxoacyl-[acyl-carrier protein] reductase: fabG1 (BAMF_1663), ymfI (BAMF_1760), fabG3 (BAMF_2475), ytkK (BAMF_2734); enoyl-[acyl-carrier protein] reductase I: fabI (BAMF_1246); [acyl-carrier-protein] S-malonyltransferase: fabD, ituD.
* L-Aspartate <=> Oxaloacetate. L-Aspartate + 2-Oxoglutarate <=> Oxaloacetate + L-Glutamate (R00355, EC 2.6.1.1). Catalysed by aspartate aminotransferase: aspB; aspartate aminotransferase: yhdR.
* Oxaloacetate <=> Phosphoenolpyruvate. ATP + Oxaloacetate <=> ADP + Phosphoenolpyruvate + CO2 (R00341, EC 4.1.1.49). Catalysed by phosphoenolpyruvate carboxykinase (ATP): pckA (BAMF_2839).
* Glycerone phosphate <=> sn-Glycerol 1-phosphate. sn-Glycerol 1-phosphate + NAD+ <=> Glycerone phosphate + NADH + H+ (R05679, EC 1.1.1.261). Catalysed by glycerol-1-phosphate dehydrogenase [NAD(P)+]: araM (BAMF_2681).
* sn-Glycerol 1-phosphate <=> Heptaprenylglyceryl phosphate. sn-Glycerol 1-phosphate + all-trans-Heptaprenyl diphosphate <=> Heptaprenylglyceryl phosphate + Diphosphate (R12699, EC 2.5.1.-). Catalysed by heptaprenylglyceryl phosphate synthase: pcrB (BAMF_0655).
* Heptaprenylglycerol <=> Diacetylheptaprenylglycerol. Heptaprenylglycerol + 2 Acetyl-CoA <=> Diacetylheptaprenylglycerol + 2 CoA (R12701, EC 2.3.1.-). Catalysed by heptaprenylglycerol acetyltransferase: yvoF (BAMF_3341).
* Glycerone phosphate <=> sn-Glycerol 1-phosphate. sn-Glycerol 1-phosphate + NADP+ <=> Glycerone phosphate + NADPH + H+ (R05680, EC 1.1.1.261). Catalysed by glycerol-1-phosphate dehydrogenase [NAD(P)+]: araM.
* Pyruvate <=> Phosphoenolpyruvate. ATP + Pyruvate <=> ADP + Phosphoenolpyruvate (R00200, EC 2.7.1.40). Catalysed by pyruvate kinase: pyk (BAMF_2721).
* Pyruvate <=> Acetyl-CoA. Pyruvate + CoA + NAD+ <=> Acetyl-CoA + CO2 + NADH + H+ (R00209, EC 1.2.1.104). Catalysed by pyruvate dehydrogenase E1 component subunit alpha: pdhA (BAMF_1533); pyruvate dehydrogenase E1 component subunit beta: pdhB (BAMF_1534); dihydrolipoyl dehydrogenase: acoL, pdhD, lpdV; pyruvate dehydrogenase E2 component (dihydrolipoyllysine-residue acetyltransferase): acoC (BAMF_0783), pdhC (BAMF_1535).
* 4-Coumarate <=> 4-Hydroxystyrene. 4-Coumarate <=> 4-Hydroxystyrene + CO2 (R02952, EC 4.1.1.102). Catalysed by flavin prenyltransferase: bsdB.
* L-Tyrosine <=> 3-(4-Hydroxyphenyl)pyruvate. L-Tyrosine + 2-Oxoglutarate <=> 3-(4-Hydroxyphenyl)pyruvate + L-Glutamate (R00734, EC 2.6.1.1, 2.6.1.9). Catalysed by aspartate aminotransferase: aspB; histidinol-phosphate aminotransferase: hisC; aspartate aminotransferase: yhdR.
* Dimethylallyl diphosphate <=> tRNA containing 6-isopentenyladenosine. Dimethylallyl diphosphate + tRNA adenine <=> Diphosphate + tRNA containing 6-isopentenyladenosine (R01122, EC 2.5.1.75). Catalysed by tRNA dimethylallyltransferase: miaA (BAMF_1802).
* Dimethylallyl diphosphate <=> 1-Hydroxy-2-methyl-2-butenyl 4-diphosphate. Dimethylallyl diphosphate + 2 Oxidized ferredoxin + H2O <=> 1-Hydroxy-2-methyl-2-butenyl 4-diphosphate + 2 Reduced ferredoxin + 2 H+ (R08210, EC 1.17.7.4). Catalysed by 4-hydroxy-3-methylbut-2-en-1-yl diphosphate reductase: ispH.
* Menaquinone <=> Menaquinol. Menaquinone + H+ + NADH <=> Menaquinol + NAD+ (R02964, EC 1.6.5.2). Catalysed by NAD(P)H dehydrogenase (quinone): RBAM_008460 (BAMF_0798); NAD(P)H dehydrogenase (quinone): yhcB (BAMF_0999).
* Isochorismate <=> (2S,3S)-2,3-Dihydro-2,3-dihydroxybenzoate. Isochorismate + H2O <=> (2S,3S)-2,3-Dihydro-2,3-dihydroxybenzoate + Pyruvate (R03037, EC 3.3.2.1). Catalysed by bifunctional isochorismate lyase / aryl carrier protein: dhbB (BAMF_2993).
* (2S,3S)-2,3-Dihydro-2,3-dihydroxybenzoate <=> 2,3-Dihydroxybenzoate. (2S,3S)-2,3-Dihydro-2,3-dihydroxybenzoate + NAD+ <=> 2,3-Dihydroxybenzoate + NADH + H+ (R01505, EC 1.3.1.28). Catalysed by 2,3-dihydro-2,3-dihydroxybenzoate dehydrogenase: dhbA (BAMF_2996).
* 2,3-Dihydroxybenzoate <=> Enterochelin. 6 ATP + 3 2,3-Dihydroxybenzoate + 3 L-Serine <=> Enterochelin + 6 AMP + 6 Diphosphate (R07644, EC 6.3.2.14). Catalysed by bifunctional isochorismate lyase / aryl carrier protein: dhbB; 2,3-dihydroxybenzoate---[aryl-carrier protein] ligase: dhbE (BAMF_2994).
* Phylloquinol <=> Phylloquinone. Phylloquinone + NADH + H+ <=> Phylloquinol + NAD+ (R03816, EC 1.6.5.2). Catalysed by NAD(P)H dehydrogenase (quinone): RBAM_008460; NAD(P)H dehydrogenase (quinone): yhcB.
* (S)-2-Acetolactate <=> (R)-Acetoin. (S)-2-Acetolactate <=> (R)-Acetoin + CO2 (R02948, EC 4.1.1.5). Catalysed by acetolactate decarboxylase: alsD (BAMF_3444).
* L-Valine <=> 3-Methyl-2-oxobutanoic acid. L-Valine + H2O + NAD+ <=> 3-Methyl-2-oxobutanoic acid + Ammonia + NADH + H+ (R01434, EC 1.4.1.9). Catalysed by leucine dehydrogenase: bcd (BAMF_2305).
* L-Isoleucine <=> (S)-3-Methyl-2-oxopentanoic acid. L-Isoleucine + NAD+ + H2O <=> (S)-3-Methyl-2-oxopentanoic acid + Ammonia + NADH + H+ (R02196, EC 1.4.1.9). Catalysed by leucine dehydrogenase: bcd.
* 2-Oxoglutarate <=> Succinyl-CoA. 2-Oxoglutarate + CoA + NAD+ <=> Succinyl-CoA + CO2 + NADH + H+ (R08549, EC 1.2.1.105). Catalysed by 2-oxoglutarate dehydrogenase E1 component: odhA (BAMF_2009); dihydrolipoyl dehydrogenase: acoL, pdhD, lpdV; 2-oxoglutarate dehydrogenase E2 component (dihydrolipoamide succinyltransferase): odhB (BAMF_2008).
* L-Glutamate <=> 2-Oxoglutarate. 2 L-Glutamate + NADP+ <=> L-Glutamine + 2-Oxoglutarate + NADPH + H+ (R00114, EC 1.4.1.13). Catalysed by glutamate synthase (NADPH) large chain: gltA (BAMF_1951); glutamate synthase (NADPH) small chain: gltB (BAMF_1950).
* L-Glutamate <=> L-Glutamyl 5-phosphate. ATP + L-Glutamate <=> ADP + L-Glutamyl 5-phosphate (R00239, EC 2.7.2.11). Catalysed by glutamate 5-kinase: proB (BAMF_1396), proJ (BAMF_1953).
* L-Glutamate <=> N-Acetyl-L-glutamate. Acetyl-CoA + L-Glutamate <=> CoA + N-Acetyl-L-glutamate (R00259, EC 2.3.1.1). Catalysed by glutamate N-acetyltransferase / amino-acid N-acetyltransferase: argJ (BAMF_1193).
* N-Acetyl-L-glutamate <=> N-Acetyl-L-glutamate 5-phosphate. ATP + N-Acetyl-L-glutamate <=> ADP + N-Acetyl-L-glutamate 5-phosphate (R02649, EC 2.7.2.8). Catalysed by acetylglutamate kinase: argB (BAMF_1194).
* Uroporphyrinogen I <=> Coproporphyrinogen I. Uroporphyrinogen I <=> Coproporphyrinogen I + 4 CO2 (R04972, EC 4.1.1.37). Catalysed by uroporphyrinogen decarboxylase: hemE.
* Coproporphyrinogen III <=> Coproporphyrin III. Coproporphyrinogen III + 3 Oxygen <=> Coproporphyrin III + 3 Hydrogen peroxide (R04178, EC 1.3.3.15). Catalysed by protoporphyrinogen/coproporphyrinogen III oxidase: hemY.
* Heme <=> Heme O. Heme + H2O + trans,trans-Farnesyl diphosphate <=> Heme O + Diphosphate (R07411, EC 2.5.1.141). Catalysed by heme o synthase: ctaO2 (BAMF_0796), ctaB (BAMF_1562).
* Heme O <=> Heme A. Heme O + H2O + 2 Acceptor <=> Heme A + 2 Reduced acceptor (R07412, EC 1.17.99.9). Catalysed by heme a synthase: ctaA (BAMF_1561).
* Heme <=> 5-Oxo-delta-bilirubin. Heme + 5 Reduced acceptor + 4 Oxygen <=> 5-Oxo-delta-bilirubin + Fe2+ + Formaldehyde + 5 Acceptor + 4 H2O (R10468, EC 1.14.99.48). Catalysed by heme oxygenase (staphylobilin-producing): yetG (BAMF_0686).
* 3-Phospho-D-glycerate <=> 3-Phospho-D-glyceroyl phosphate. ATP + 3-Phospho-D-glycerate <=> ADP + 3-Phospho-D-glyceroyl phosphate (R01512, EC 2.7.2.3). Catalysed by phosphoglycerate kinase: pgk (BAMF_3255).
* 3-Phospho-D-glycerate <=> 3-Phosphonooxypyruvate. 3-Phospho-D-glycerate + NAD+ <=> 3-Phosphonooxypyruvate + NADH + H+ (R01513, EC 1.1.1.95). Catalysed by D-3-phosphoglycerate dehydrogenase / 2-oxoglutarate reductase: yoaD (BAMF_1971), serA (BAMF_2207).
* L-Serine <=> Pyruvate. L-Serine <=> Pyruvate + Ammonia (R00220, EC 4.3.1.17, 4.3.1.19). Catalysed by L-serine dehydratase: sdaAB (BAMF_1657), sdaAA (BAMF_1658); threonine dehydratase: ilvA (BAMF_2078).
* L-Serine <=> O-Phospho-L-serine. O-Phospho-L-serine + H2O <=> L-Serine + Orthophosphate (R00582, EC 3.1.3.3). Catalysed by phosphoserine phosphatase: ysaA (BAMF_2697).
* O-Phospho-L-serine <=> 3-Phosphonooxypyruvate. O-Phospho-L-serine + 2-Oxoglutarate <=> 3-Phosphonooxypyruvate + L-Glutamate (R04173, EC 2.6.1.52). Catalysed by phosphoserine aminotransferase: serC (BAMF_1096).
* L-Cystathionine <=> L-Cysteine. L-Cystathionine + H2O <=> L-Cysteine + Ammonia + 2-Oxobutanoate (R01001, EC 4.4.1.1). Catalysed by cystathionine gamma-lyase / homocysteine desulfhydrase: mccB (BAMF_2533).
* L-Cystathionine <=> L-Homocysteine. L-Cystathionine + H2O <=> L-Homocysteine + Ammonia + Pyruvate (R01286, EC 4.4.1.13). Catalysed by cysteine-S-conjugate beta-lyase: metC (BAMF_1267); cysteine-S-conjugate beta-lyase: patB (BAMF_2944).
* L-Homocysteine <=> L-Methionine. 5-Methyltetrahydrofolate + L-Homocysteine <=> Tetrahydrofolate + L-Methionine (R00946, EC 2.1.1.13). Catalysed by methionine synthase / methylenetetrahydrofolate reductase (NADH): yitJ (BAMF_1175).
* 2-(2'-Methylthio)ethylmalic acid <=> 3-(2'-Methylthio)ethylmalic acid (R08620, EC 4.2.1.170). Catalysed by 3-isopropylmalate/(R)-2-methylmalate dehydratase large subunit: leuC.
* 2-Oxo-5-methylthiopentanoic acid <=> Homomethionine. 2-Oxo-5-methylthiopentanoic acid + L-Amino acid <=> Homomethionine + 2-Oxo acid (R08622, EC 2.6.1.-). Catalysed by branched-chain amino acid aminotransferase: ybgE, ilvK.
* L-Homocysteine <=> L-Methionine. 5-Methyltetrahydropteroyltri-L-glutamate + L-Homocysteine <=> Tetrahydropteroyltri-L-glutamate + L-Methionine (R04405, EC 2.1.1.14). Catalysed by 5-methyltetrahydropteroyltriglutamate--homocysteine methyltransferase: metE (BAMF_1407).
* L-Homocysteine <=> L-Methionine. S-Methyl-L-methionine + L-Homocysteine <=> 2 L-Methionine (R11063, EC 2.1.1.10). Catalysed by homocysteine S-methyltransferase: ybgG (BAMF_0220).
* D-Glycerate <=> 2-Phospho-D-glycerate. D-Glycerate + ATP <=> 2-Phospho-D-glycerate + ADP (R08572, EC 2.7.1.165). Catalysed by glycerate 2-kinase: glxK (BAMF_0014).
* 2-Phospho-D-glycerate <=> Phosphoenolpyruvate. 2-Phospho-D-glycerate <=> Phosphoenolpyruvate + H2O (R00658, EC 4.2.1.11). Catalysed by enolase 1/2/3: eno (BAMF_3252).
* 2-Phospho-D-glycerate <=> 3-Phospho-D-glycerate (R01518, EC 5.4.2.12). Catalysed by 2,3-bisphosphoglycerate-independent phosphoglycerate mutase: pgm (BAMF_3253).
* Ammonia <=> L-Glutamine. L-Glutamine + H2O <=> L-Glutamate + Ammonia (R00256, EC 3.5.1.2, 6.3.5.5). Catalysed by glutaminase: glsA (BAMF_0222), glsB (BAMF_1557); carbamoyl-phosphate synthase large subunit: carB, pyrAB; carbamoyl-phosphate synthase small subunit: carA, pyrAA; phosphoribosylformylglycinamidine synthase subunit PurQ / glutaminase: purQ (BAMF_0641).
* L-Proline <=> (S)-1-Pyrroline-5-carboxylate. L-Proline + NAD+ <=> (S)-1-Pyrroline-5-carboxylate + NADH + H+ (R01248, EC 1.5.1.2). Catalysed by pyrroline-5-carboxylate reductase: proH (BAMF_1954), proI (BAMF_2277).
* L-Proline <=> (S)-1-Pyrroline-5-carboxylate. L-Proline + NADP+ <=> (S)-1-Pyrroline-5-carboxylate + NADPH + H+ (R01251, EC 1.5.1.2). Catalysed by pyrroline-5-carboxylate reductase: proH, proI.
* L-Proline <=> (S)-1-Pyrroline-5-carboxylate. L-Proline + Quinone <=> (S)-1-Pyrroline-5-carboxylate + Hydroquinone (R01253, EC 1.5.5.2). Catalysed by proline dehydrogenase: ycgM (BAMF_0293), fadM (BAMF_3126).
* ATP + Glycerol <=> ADP + sn-Glycerol 3-phosphate (R00847, EC 2.7.1.30). Catalysed by glycerol kinase: glpK (BAMF_1025).
* Links Glycerol and Glycerone. Glycerol + NAD+ <=> Glycerone + NADH + H+ (R01034, EC 1.1.1.6). Catalysed by glycerol dehydrogenase: RBAM_005990 (BAMF_0498).
* Links D-Glyceraldehyde and D-Glycerate. D-Glyceraldehyde + NAD+ + H2O <=> D-Glycerate + NADH + H+ (R01752, EC 1.2.1.3). Catalysed by aldehyde dehydrogenase (NAD+): dhaS, aldX.
* CDP-diacylglycerol <=> Phosphatidylserine. CDP-diacylglycerol + L-Serine <=> CMP + Phosphatidylserine (R01800, EC 2.7.8.8). Catalysed by CDP-diacylglycerol---serine O-phosphatidyltransferase: pssA (BAMF_0212).
* Phosphatidylserine <=> Phosphatidylethanolamine. Phosphatidylserine <=> Phosphatidylethanolamine + CO2 (R02055, EC 4.1.1.65). Catalysed by phosphatidylserine decarboxylase: psd (BAMF_0214).
* Phosphatidate <=> CDP-diacylglycerol. CTP + Phosphatidate <=> Diphosphate + CDP-diacylglycerol (R01799, EC 2.7.7.41). Catalysed by phosphatidate cytidylyltransferase: cdsA (BAMF_1726).
* Phosphatidate <=> 1-Acyl-sn-glycerol 3-phosphate. Phosphatidate + CoA <=> 1-Acyl-sn-glycerol 3-phosphate + Acyl-CoA (R02241, EC 2.3.1.51). Catalysed by 1-acyl-sn-glycerol-3-phosphate acyltransferase: plsC (BAMF_1047), ypkP (BAMF_2081).
* 1,2-Diacyl-sn-glycerol <=> Phosphatidate. ATP + 1,2-Diacyl-sn-glycerol <=> ADP + Phosphatidate (R02240, EC 2.7.1.107). Catalysed by diacylglycerol kinase (ATP): dgkB (BAMF_0667).
